One subsystem of EMBL GEMs Streptococcus sobrinus DSM 20742 ATCC 33478, a genome-scale metabolic model of Streptococcus sobrinus DSM 20742 ATCC 33478: 8 reactions and 4 genes.
The model file names no subsystems; reactions are grouped by the subsystem or pathway that their identifiers have in BiGG, VMH, KEGG or MetaCyc, so a group may be only a fragment of its pathway.

reaction | equation | compartment | EC | gene rule | PMID
3  nucleotidase  3  AMP | H2O + 3'-AMP => Adenosine + Phosphate | cytosol | 3.1.3.6 | WP_019787136.1 | -
Deoxycytidine kinase | ATP + Deoxycytidine => ADP + DCMP + H+ | cytosol | 2.7.1.145, 2.7.1.213, 2.7.1.74 | DK181_RS07750 | -
NAD kinase  GTP | GTP + NAD+ => GDP + H+ + NADP+ | cytosol | 2.7.1.23 | DK181_RS05760 | -
NAD kinase  dATP | DATP + NAD+ => DADP + H+ + NADP+ | cytosol | 2.7.1.23 | DK181_RS05760 | -
NAD kinase  dGTP | DGTP + NAD+ => DGDP + H+ + NADP+ | cytosol | 2.7.1.23 | DK181_RS05760 | -
NAD kinase  dCTP | DCTP + NAD+ => DCDP + H+ + NADP+ | cytosol | 2.7.1.23 | DK181_RS05760 | -
NAD kinase  dTTP | DTTP + NAD+ => DTDP + H+ + NADP+ | cytosol | 2.7.1.23 | DK181_RS05760 | -
Phosphoribosylaminoimidazole synthetase | ATP + 2-(Formamido)-N1-(5-phospho-D-ribosyl)acetamidine => ADP + 5-amino-1-(5-phospho-D-ribosyl)imidazole + H+ + Phosphate | cytosol | 6.3.3.1 | purM | -

Genes: WP_019787136.1, DK181_RS07750, DK181_RS05760, purM

Subsystem: Nucleotides and nucleic acids